# Aminoacyl-tRNA biosynthesis - Xanthomonas sp. CPBF 426
KEGG pathway xaz00970
Organism: Xanthomonas sp. CPBF 426 (Prokaryotes > Bacteria > other Gammaproteobacteria > Xanthomonas)
Genes are placed on KEGG's reference pathway by orthology. The organism may not use every step.
Only part of this genome's gene assignments is listed here.
Class: Genetic Information Processing > Translation

## Reactions
* L-Alanine => L-Alanyl-tRNA. ATP + L-Alanine + tRNA(Ala) <=> AMP + Diphosphate + L-Alanyl-tRNA (R03038, EC 6.1.1.7). Catalysed by alanyl-tRNA synthetase: alaS (XSP_001801).
* L-Asparagine => L-Asparaginyl-tRNA(Asn). ATP + L-Asparagine + tRNA(Asn) <=> AMP + Diphosphate + L-Asparaginyl-tRNA(Asn) (R03648, EC 6.1.1.22). Catalysed by asparaginyl-tRNA synthetase: asnS (XSP_001649).
* Glycine => Glycyl-tRNA(Gly). ATP + Glycine + tRNA(Gly) <=> AMP + Diphosphate + Glycyl-tRNA(Gly) (R03654, EC 6.1.1.14). Catalysed by glycyl-tRNA synthetase alpha chain: glyQ (XSP_003981).
* L-Isoleucine => L-Isoleucyl-tRNA(Ile). ATP + L-Isoleucine + tRNA(Ile) <=> AMP + Diphosphate + L-Isoleucyl-tRNA(Ile) (R03656, EC 6.1.1.5). Catalysed by isoleucyl-tRNA synthetase: ileS (XSP_001246).
* L-Lysine => L-Lysyl-tRNA. ATP + L-Lysine + tRNA(Lys) <=> AMP + Diphosphate + L-Lysyl-tRNA (R03658, EC 6.1.1.6). Catalysed by lysyl-tRNA synthetase, class II: lysS (XSP_001928).
* L-Methionine => L-Methionyl-tRNA. ATP + L-Methionine + tRNA(Met) <=> AMP + Diphosphate + L-Methionyl-tRNA (R03659, EC 6.1.1.10). Catalysed by methionyl-tRNA synthetase: metG (XSP_001424).
* L-Phenylalanine => L-Phenylalanyl-tRNA(Phe). ATP + L-Phenylalanine + tRNA(Phe) <=> AMP + Diphosphate + L-Phenylalanyl-tRNA(Phe) (R03660, EC 6.1.1.20). Catalysed by phenylalanyl-tRNA synthetase alpha chain: pheS (XSP_002476).
* L-Serine => L-Seryl-tRNA(Ser). ATP + L-Serine + tRNA(Ser) <=> AMP + Diphosphate + L-Seryl-tRNA(Ser) (R03662, EC 6.1.1.11). Catalysed by seryl-tRNA synthetase: serS (XSP_001682).
* L-Threonine => L-Threonyl-tRNA(Thr). ATP + L-Threonine + tRNA(Thr) <=> AMP + Diphosphate + L-Threonyl-tRNA(Thr) (R03663, EC 6.1.1.3). Catalysed by threonyl-tRNA synthetase: thrS (XSP_002480).
* L-Tryptophan => L-Tryptophanyl-tRNA(Trp). ATP + L-Tryptophan + tRNA(Trp) <=> AMP + Diphosphate + L-Tryptophanyl-tRNA(Trp) (R03664, EC 6.1.1.2). Catalysed by tryptophanyl-tRNA synthetase: XSP_003817.
* L-Aspartate => L-Aspartyl-tRNA(Asp). tRNA(Asp) + L-Aspartate + ATP <=> L-Aspartyl-tRNA(Asp) + Diphosphate + AMP (R05577, EC 6.1.1.12). Catalysed by aspartyl-tRNA synthetase: aspS (XSP_002949).
* L-Glutamate => L-Glutamyl-tRNA(Glu). tRNA(Glu) + L-Glutamate + ATP <=> L-Glutamyl-tRNA(Glu) + Diphosphate + AMP (R05578, EC 6.1.1.17). Catalysed by glutamyl-tRNA synthetase: gltX (XSP_002673).
* L-Serine => L-Seryl-tRNA(Sec). ATP + L-Serine + tRNA(Sec) <=> AMP + Diphosphate + L-Seryl-tRNA(Sec) (R08218, EC 6.1.1.11). Catalysed by seryl-tRNA synthetase: serS.

## Other genes on the map
* XSP_002502: tRNA-Asn [K14220]
* XSP_002472: tRNA-Pro [K14232]
* XSP_000938: tRNA-Tyr [K14236]
